One subsystem of AGORA2 Escherichia coli MP020980 2, a genome-scale metabolic model of Escherichia coli MP020980 2, version 2.01: 205 reactions and 74 genes (part 1 of 2).

reaction | equation | compartment | EC | gene rule | PMID
CDPcholine:1-alkenyl-2-acylglycerol cholinephosphotransferase | 1-Alkenyl-2-acylglycerol + CDPcholine ⇌ Choline plasmalogen + CMP + proton | cytosol | - | WP_001326708.1 | -
Acetyl-CoA:1-alkyl-sn-glycero-3-phosphate 2-O-acetyltransferase | 1-alkyl-sn-glycerol 3-phosphate(1-) + Acetyl-CoA + proton ⇌ 2-Acetyl-1-alkyl-sn-glycero-3-phosphate + Coenzyme A | cytosol | - | ECMP0209802_RS13855 or WP_000989416.1 | -
14-methyl-hexa-decanoyl-ACP[acyl-carrier-protein] transferase | 14-methyl-hexa-decanoyl-ACP + Coenzyme A ⇌ acyl carrier protein + fa12coa,Anteiso-C17:0 CoA Anteisoheptadecanoyl-CoA | cytosol | 2.3.1.180 | ECMP0209802_RS17365 | -
2-methylbutanoyl-CoA[acyl-carrier-protein] transferase | 2-methylbutanoyl-CoA(4-) + acyl carrier protein ⇌ 2-methylbutanoyl-ACP,2-methylbutyryl-ACP + Coenzyme A | cytosol | 2.3.1.180 | ECMP0209802_RS17365 | -
12-methyl-tetra-decanoyl-ACP[acyl-carrier-protein] transferase | 12-methyl-tetra-decanoyl-ACP + Coenzyme A ⇌ acyl carrier protein + fa4coa,Anteiso-C15:0 CoA Anteisopentadecanoyl-CoA | cytosol | 2.3.1.180 | ECMP0209802_RS17365 | -
2-methylpropionyl-CoA[acyl-carrier-protein] transferase | acyl carrier protein + isobutyryl-CoA(4-) ⇌ 2-methylpropionyl-ACP,isobutyryl-ACP + Coenzyme A | cytosol | 2.3.1.180 | ECMP0209802_RS17365 | -
14-methyl-pentadecanoyl-ACP[acyl-carrier-protein] transferase | 14-methyl-pentadecanoyl-ACP + Coenzyme A ⇌ acyl carrier protein + fa6coa,Iso-C16:0 CoA Isohexadecanoyl-CoA | cytosol | 2.3.1.180 | ECMP0209802_RS17365 | -
15-methyl-hexa-decanoyl-ACP[acyl-carrier-protein] transferase | 15-methyl-hexa-decanoyl-ACP + Coenzyme A ⇌ acyl carrier protein + fa11coa, Iso-C17:0 CoA Isoheptadecanoyl-CoA | cytosol | 2.3.1.180 | ECMP0209802_RS17365 | -
13-methyl-tetra-decanoyl-ACP[acyl-carrier-protein] transferase | 13-methyl-tetra-decanoyl-ACP + Coenzyme A ⇌ acyl carrier protein + fa3coa,Iso-C15:0 CoA Isopentadecanoyl-CoA | cytosol | 2.3.1.180 | ECMP0209802_RS17365 | -
12-methyl-tridecanoyl-ACP[acyl-carrier-protein] transferase | 12-methyl-tridecanoyl-ACP + Coenzyme A ⇌ acyl carrier protein + fa1coa,Iso-C14:0 CoA Isotetradecanoyl-CoA | cytosol | 2.3.1.180 | ECMP0209802_RS17365 | -
3-methylbutanoyl-CoA[acyl-carrier-protein] transferase | acyl carrier protein + Isovaleryl-CoA ⇌ 3-methylbutanoyl-ACP,isovaleryl-ACP + Coenzyme A | cytosol | 2.3.1.180 | ECMP0209802_RS17365 | -
hexadecanoyl-ACP[acyl-carrier-protein] transferase | Coenzyme A + Palmitoyl-ACP (n-C16:0ACP) ⇌ acyl carrier protein + Palmitoyl-CoA (n-C16:0CoA) | cytosol | 2.3.1.180 | ECMP0209802_RS17365 | -
stearyl-ACP[acyl-carrier-protein] transferase | Coenzyme A + Octadecanoyl-ACP (n-C18:0ACP) ⇌ acyl carrier protein + Stearoyl-CoA (n-C18:0CoA) | cytosol | 2.3.1.180 | ECMP0209802_RS17365 | -
tetradecanoyl-ACP[acyl-carrier-protein] transferase | Coenzyme A + Myristoyl-ACP (n-C14:0ACP) ⇌ acyl carrier protein + Tetradecanoyl-CoA (n-C14:0CoA) | cytosol | 2.3.1.180 | ECMP0209802_RS17365 | -
myristoyl-1-acylglycerol-3-phosphate O-acyltransferase | 1-tetradecanoyl-sn-glycerol 3-phosphate + Tetradecanoyl-CoA (n-C14:0CoA) → Coenzyme A + 1,2-ditetradecanoyl-sn-glycerol 3-phosphate | cytosol | 2.3.1.51 | ECMP0209802_RS07355 or WP_000965712.1 | -
CDP-diacylglycerol synthetase (n-C14:0) | CTP + proton + 1,2-ditetradecanoyl-sn-glycerol 3-phosphate → CDP-1,2-ditetradecanoylglycerol + Diphosphate | cytosol | 2.7.7.41 | WP_000922446.1 or ECMP0209802_RS15825 or ECMP0209802_RS22485 | -
CDP-Diacylglycerol pyrophostatase (n-C14:0) | CDP-1,2-ditetradecanoylglycerol + Water → CMP + 2 proton + 1,2-ditetradecanoyl-sn-glycerol 3-phosphate | cytosol | 3.6.1.26 | ECMP0209802_RS02795 or WP_000708994.1 | -
Phosphatidylglycerol synthase (n-C14:0) | CDP-1,2-ditetradecanoylglycerol + Glycerol 3-phosphate → CMP + proton + Phosphatidylglycerophosphate (ditetradecanoyl, n-C14:0) | cytosol | 2.7.8.5 | ECMP0209802_RS13090 or ECMP0209802_RS15830 or WP_001160187.1 | -
phosphatidylglycerol phosphate phosphatase (n-C14:0) | Water + Phosphatidylglycerophosphate (ditetradecanoyl, n-C14:0) → Phosphatidylglycerol (ditetradecanoyl, n-C14:0) + hydrogenphosphate | cytosol | 3.1.3.27 | (ECMP0209802_RS20915 or WP_000154044.1) or (WP_001256538.1 or ECMP0209802_RS16315) | -
myristoyl-cardiolipin synthase | 2 Phosphatidylglycerol (ditetradecanoyl, n-C14:0) ⇌ cardiolipin (tetratetradecanoyl, n-C14:0) + Glycerol | cytosol | 2.7.8.- | ECMP0209802_RS19280 or ECMP0209802_RS16460 | -
palmitoyl-cardiolipin synthase | 2 Phosphatidylglycerol (dihexadecanoyl, n-C16:0) ⇌ cardiolipin (tetrahexadecanoyl, n-C16:0) + Glycerol | cytosol | 2.7.8.- | ECMP0209802_RS16460 or ECMP0209802_RS19280 | -
stearoyl-cardiolipin synthase | 2 Phosphatidylglycerol (dioctadecanoyl, n-C18:0) ⇌ cardiolipin (tetraoctadecanoyl, n-C18:0) + Glycerol | cytosol | 2.7.8.- | ECMP0209802_RS19280 or ECMP0209802_RS16460 | -
anteisopentadecanoyl-cardiolipin synthase | 2 Phosphatidylglycerol (12-methyl-tetradecanoyl, anteiso-C15) ⇌ cardiolipin (12-methyl-tetradecanoyl, anteiso-C15) + Glycerol | cytosol | 2.7.8.- | ECMP0209802_RS19280 or ECMP0209802_RS16460 | -
anteisoheptadecanoyl-cardiolipin synthase | 2 Phosphatidylglycerol (14-methyl-hexadecanoyl, anteiso-C17) ⇌ cardiolipin (14-methyl-hexadecanoyl, anteiso-C17) + Glycerol | cytosol | 2.7.8.- | ECMP0209802_RS19280 or ECMP0209802_RS16460 | -
isotetradecanoyl-cardiolipin synthase | 2 Phosphatidylglycerol (12-methyltridecanoyl, iso-C14) ⇌ cardiolipin (12-methyl-tridecanoyl, iso-C14) + Glycerol | cytosol | 2.7.8.- | ECMP0209802_RS19280 or ECMP0209802_RS16460 | -
isopentadecanoyl-cardiolipin synthase | 2 Phosphatidylglycerol (13-methyltetradecanoyl, iso-C15) ⇌ cardiolipin (13-methyl-tetradecanoyl, iso-C15) + Glycerol | cytosol | 2.7.8.- | ECMP0209802_RS19280 or ECMP0209802_RS16460 | -
isohexadecanoyl-cardiolipin synthase | 2 Phosphatidylglycerol (14-methylpentadecanoyl, iso-C16) ⇌ cardiolipin (14-methyl-pentadecanoyl, iso-C16) + Glycerol | cytosol | 2.7.8.- | ECMP0209802_RS16460 or ECMP0209802_RS19280 | -
isoheptadecanoyl-cardiolipin synthase | 2 Phosphatidylglycerol (15-methyl-hexadecanoyl, iso-C17) ⇌ cardiolipin (15-methyl-hexadecanoyl, iso-C17) + Glycerol | cytosol | 2.7.8.- | ECMP0209802_RS19280 or ECMP0209802_RS16460 | -
Glycerol dehydrogenase | Glycerol + Nicotinamide adenine dinucleotide → glycerone + proton + Nicotinamide adenine dinucleotide - reduced | cytosol | 1.1.1.6 | (ECMP0209802_RS02645 or WP_000374004.1 or ECMP0209802_RS20185) or (ECMP0209802_RS02645 or ECMP0209802_RS20185 or WP_000374004.1) | -
Glycerol Kinase | ATP + Glycerol → ADP + Glycerol 3-phosphate + proton | cytosol | 2.7.1.30 | ECMP0209802_RS02755 or WP_000136788.1 | -
glycerol-3-phosphate acyltransferase (C12:0) | Dodecanoyl-ACP (n-C12:0ACP) + Glycerol 3-phosphate → 1-acyl-sn-glycerol 3-phosphate(2-) + acyl carrier protein | cytosol | 2.3.1.15 | (WP_001272796.1 or ECMP0209802_RS25000) or (ECMP0209802_RS07180 and ECMP0209802_RS17375) | -
1-tetradecanoyl-sn-glycerol 3-phosphate O-acyltransferase (n-C12:0) | 1-acyl-sn-glycerol 3-phosphate(2-) + Dodecanoyl-ACP (n-C12:0ACP) → acyl carrier protein + 1,2-didodecanoyl-sn-glycerol 3-phosphate | cytosol | 2.3.1.51 | ECMP0209802_RS07355 or WP_000965712.1 | -
CDP-diacylglycerol synthetase (n-C12:0) | CTP + proton + 1,2-didodecanoyl-sn-glycerol 3-phosphate → CDP-1,2-didodecanoylglycerol + Diphosphate | cytosol | 2.7.7.41 | ECMP0209802_RS15825 or WP_000922446.1 or ECMP0209802_RS22485 | -
CDP-Diacylglycerol pyrophostatase (n-C12:0) | CDP-1,2-didodecanoylglycerol + Water → CMP + 2 proton + 1,2-didodecanoyl-sn-glycerol 3-phosphate | cytosol | 3.6.1.26 | ECMP0209802_RS02795 or WP_000708994.1 | -
Phosphatidylglycerol synthase (n-C12:0) | CDP-1,2-didodecanoylglycerol + Glycerol 3-phosphate → CMP + proton + Phosphatidylglycerophosphate (didodecanoyl, n-C12:0) | cytosol | 2.7.8.5 | ECMP0209802_RS15830 or WP_001160187.1 or ECMP0209802_RS13090 | -
phosphatidylglycerol phosphate phosphatase (n-C14:0) | Water + Phosphatidylglycerophosphate (didodecanoyl, n-C12:0) → Phosphatidylglycerol (didodecanoyl, n-C12:0) + hydrogenphosphate | cytosol | 3.1.3.27 | (ECMP0209802_RS20915 or WP_000154044.1) or (WP_001256538.1 or ECMP0209802_RS16315) | -
Phosphatidylserine syntase (n-C12:0) | CDP-1,2-didodecanoylglycerol + L-serine → CMP + proton + phosphatidylserine (didodecanoyl, n-C12:0) | cytosol | 2.7.8.8 | ECMP0209802_RS09555 | -
Phosphatidylserine decarboxylase (n-C12:0) | proton + phosphatidylserine (didodecanoyl, n-C12:0) → Carbon dioxide + phosphatidylethanolamine (didodecanoyl, n-C12:0) | cytosol | 4.1.1.65 | ECMP0209802_RS24360 | -
Lysophospholipase L1 (2-acylglycerophosphotidate, n-C12:0) | 1-acyl-sn-glycerol 3-phosphate(2-) + Water → laurate + Glycerol 3-phosphate + proton | cytosol | 3.1.1.5 | WP_000487654.1 or ECMP0209802_RS03340 | -
glycerol-3-phosphate acyltransferase (C14:0) | Glycerol 3-phosphate + Myristoyl-ACP (n-C14:0ACP) → 1-tetradecanoyl-sn-glycerol 3-phosphate + acyl carrier protein | cytosol | 2.3.1.15 | (WP_001272796.1 or ECMP0209802_RS25000) or (ECMP0209802_RS07180 and ECMP0209802_RS17375) | -
1-tetradecanoyl-sn-glycerol 3-phosphate O-acyltransferase (n-C14:0) | 1-tetradecanoyl-sn-glycerol 3-phosphate + Myristoyl-ACP (n-C14:0ACP) → acyl carrier protein + 1,2-ditetradecanoyl-sn-glycerol 3-phosphate | cytosol | 2.3.1.51 | ECMP0209802_RS07355 or WP_000965712.1 | -
Lysophospholipase L1 (2-acylglycerophosphotidate, n-C14:0) | 1-tetradecanoyl-sn-glycerol 3-phosphate + Water → Glycerol 3-phosphate + proton + tetradecanoate (n-C14:0) | cytosol | 3.1.1.5 | WP_000487654.1 or ECMP0209802_RS03340 | -
glycerol-3-phosphate acyltransferase (C14:1) | Glycerol 3-phosphate + cis-tetradec-7-enoyl-[acyl-carrier protein] (n-C14:1) → 1-tetradec-7-enoyl-sn-glycerol 3-phosphate + acyl carrier protein | cytosol | 2.3.1.15 | (WP_001272796.1 or ECMP0209802_RS25000) or (ECMP0209802_RS17375 and ECMP0209802_RS07180) | -
1-tetradec-7-enoyl-sn-glycerol 3-phosphate O-acyltransferase (n-C14:1) | 1-tetradec-7-enoyl-sn-glycerol 3-phosphate + cis-tetradec-7-enoyl-[acyl-carrier protein] (n-C14:1) → acyl carrier protein + 1,2-ditetradec-7-enoyl-sn-glycerol 3-phosphate | cytosol | 2.3.1.51 | ECMP0209802_RS07355 or WP_000965712.1 | -
CDP-diacylglycerol synthetase (n-C14:1) | CTP + proton + 1,2-ditetradec-7-enoyl-sn-glycerol 3-phosphate → CDP-1,2-ditetradec-7-enoylglycerol + Diphosphate | cytosol | 2.7.7.41 | ECMP0209802_RS22485 or WP_000922446.1 or ECMP0209802_RS15825 | -
CDP-Diacylglycerol pyrophostatase (n-C14:1) | CDP-1,2-ditetradec-7-enoylglycerol + Water → CMP + 2 proton + 1,2-ditetradec-7-enoyl-sn-glycerol 3-phosphate | cytosol | 3.6.1.26 | ECMP0209802_RS02795 or WP_000708994.1 | -
Phosphatidylglycerol synthase (n-C14:1) | CDP-1,2-ditetradec-7-enoylglycerol + Glycerol 3-phosphate → CMP + proton + Phosphatidylglycerophosphate (ditetradec-7-enoyl, n-C14:1) | cytosol | 2.7.8.5 | ECMP0209802_RS13090 or WP_001160187.1 or ECMP0209802_RS15830 | -
phosphatidylglycerol phosphate phosphatase (n-C14:1) | Water + Phosphatidylglycerophosphate (ditetradec-7-enoyl, n-C14:1) → Phosphatidylglycerol (ditetradec-7-enoyl, n-C14:1) + hydrogenphosphate | cytosol | 3.1.3.27 | (ECMP0209802_RS20915 or WP_000154044.1) or (ECMP0209802_RS16315 or WP_001256538.1) | -
Phosphatidylserine syntase (n-C14:1) | CDP-1,2-ditetradec-7-enoylglycerol + L-serine → CMP + proton + phosphatidylserine (ditetradec-7-enoyl, n-C14:1) | cytosol | 2.7.8.8 | ECMP0209802_RS09555 | -
Phosphatidylserine decarboxylase (n-C14:1) | proton + phosphatidylserine (ditetradec-7-enoyl, n-C14:1) → Carbon dioxide + phosphatidylethanolamine (ditetradec-7-enoyl, n-C14:1) | cytosol | 4.1.1.65 | ECMP0209802_RS24360 | -
Lysophospholipase L1 (2-acylglycerophosphotidate, n-C14:1) | 1-tetradec-7-enoyl-sn-glycerol 3-phosphate + Water → Glycerol 3-phosphate + proton + tetradecenoate (n-C14:1) | cytosol | 3.1.1.5 | ECMP0209802_RS03340 or WP_000487654.1 | -
glycerol-3-phosphate acyltransferase (C16:0) | Glycerol 3-phosphate + Palmitoyl-ACP (n-C16:0ACP) → 1-hexadecanoyl-sn-glycerol 3-phosphate + acyl carrier protein | cytosol | 2.3.1.15 | (ECMP0209802_RS25000 or WP_001272796.1) or (ECMP0209802_RS07180 and ECMP0209802_RS17375) | -
palmitoyl-1-acylglycerol-3-phosphate O-acyltransferase | 1-hexadecanoyl-sn-glycerol 3-phosphate + Palmitoyl-CoA (n-C16:0CoA) → Coenzyme A + 1,2-dihexadecanoyl-sn-glycerol 3-phosphate | cytosol | 2.3.1.51 | WP_000965712.1 or ECMP0209802_RS07355 | -
CDP-diacylglycerol synthetase (n-C16:0) | CTP + proton + 1,2-dihexadecanoyl-sn-glycerol 3-phosphate → CDP-1,2-dihexadecanoylglycerol + Diphosphate | cytosol | 2.7.7.41 | ECMP0209802_RS22485 or WP_000922446.1 or ECMP0209802_RS15825 | -
CDP-Diacylglycerol pyrophostatase (n-C16:0) | CDP-1,2-dihexadecanoylglycerol + Water → CMP + 2 proton + 1,2-dihexadecanoyl-sn-glycerol 3-phosphate | cytosol | 3.6.1.26 | WP_000708994.1 or ECMP0209802_RS02795 | -
Phosphatidylglycerol synthase (n-C16:0) | CDP-1,2-dihexadecanoylglycerol + Glycerol 3-phosphate → CMP + proton + Phosphatidylglycerophosphate (dihexadecanoyl, n-C16:0) | cytosol | 2.7.8.5 | WP_001160187.1 or ECMP0209802_RS15830 or ECMP0209802_RS13090 | -
phosphatidylglycerol phosphate phosphatase (n-C16:0) | Water + Phosphatidylglycerophosphate (dihexadecanoyl, n-C16:0) → Phosphatidylglycerol (dihexadecanoyl, n-C16:0) + hydrogenphosphate | cytosol | 3.1.3.27 | (ECMP0209802_RS20915 or WP_000154044.1) or (WP_001256538.1 or ECMP0209802_RS16315) | -
Phosphatidylserine syntase (n-C16:0) | CDP-1,2-dihexadecanoylglycerol + L-serine → CMP + proton + phosphatidylserine (dihexadecanoyl, n-C16:0) | cytosol | 2.7.8.8 | ECMP0209802_RS09555 | -
Phosphatidylserine decarboxylase (n-C16:0) | proton + phosphatidylserine (dihexadecanoyl, n-C16:0) → Carbon dioxide + phosphatidylethanolamine (dihexadecanoyl, n-C16:0) | cytosol | 4.1.1.65 | ECMP0209802_RS24360 | -
1-hexadecanoyl-sn-glycerol 3-phosphate O-acyltransferase (n-C16:0) | 1-hexadecanoyl-sn-glycerol 3-phosphate + Palmitoyl-ACP (n-C16:0ACP) → acyl carrier protein + 1,2-dihexadecanoyl-sn-glycerol 3-phosphate | cytosol | 2.3.1.51 | WP_000965712.1 or ECMP0209802_RS07355 | -
Lysophospholipase L1 (2-acylglycerophosphotidate, n-C16:0) | 1-hexadecanoyl-sn-glycerol 3-phosphate + Water → Glycerol 3-phosphate + proton + Hexadecanoate (n-C16:0) | cytosol | 3.1.1.5 | ECMP0209802_RS03340 or WP_000487654.1 | -
glycerol-3-phosphate acyltransferase (C16:1) | Glycerol 3-phosphate + cis-hexadec-9-enoyl-[acyl-carrier protein] (n-C16:1) → 1-hexadec-9-enoyl-sn-glycerol 3-phosphate + acyl carrier protein | cytosol | 2.3.1.15 | (WP_001272796.1 or ECMP0209802_RS25000) or (ECMP0209802_RS07180 and ECMP0209802_RS17375) | -
1-hexadec-7-enoyl-sn-glycerol 3-phosphate O-acyltransferase (n-C16:1) | 1-hexadec-9-enoyl-sn-glycerol 3-phosphate + cis-hexadec-9-enoyl-[acyl-carrier protein] (n-C16:1) → acyl carrier protein + 1,2-dihexadec-9-enoyl-sn-glycerol 3-phosphate | cytosol | 2.3.1.51 | WP_000965712.1 or ECMP0209802_RS07355 | -
CDP-diacylglycerol synthetase (n-C16:1) | CTP + proton + 1,2-dihexadec-9-enoyl-sn-glycerol 3-phosphate → CDP-1,2-dihexadec-9-enoylglycerol + Diphosphate | cytosol | 2.7.7.41 | WP_000922446.1 or ECMP0209802_RS15825 or ECMP0209802_RS22485 | -
CDP-Diacylglycerol pyrophostatase (n-C16:1) | CDP-1,2-dihexadec-9-enoylglycerol + Water → CMP + 2 proton + 1,2-dihexadec-9-enoyl-sn-glycerol 3-phosphate | cytosol | 3.6.1.26 | ECMP0209802_RS02795 or WP_000708994.1 | -
Phosphatidylglycerol synthase (n-C16:1) | CDP-1,2-dihexadec-9-enoylglycerol + Glycerol 3-phosphate → CMP + proton + Phosphatidylglycerophosphate (dihexadec-9-enoyl, n-C16:1) | cytosol | 2.7.8.5 | ECMP0209802_RS13090 or ECMP0209802_RS15830 or WP_001160187.1 | -
phosphatidylglycerol phosphate phosphatase (n-C16:1) | Water + Phosphatidylglycerophosphate (dihexadec-9-enoyl, n-C16:1) → Phosphatidylglycerol (dihexadec-9-enoyl, n-C16:1) + hydrogenphosphate | cytosol | 3.1.3.27 | (WP_000154044.1 or ECMP0209802_RS20915) or (WP_001256538.1 or ECMP0209802_RS16315) | -
Phosphatidylserine syntase (n-C16:1) | CDP-1,2-dihexadec-9-enoylglycerol + L-serine → CMP + proton + phosphatidylserine (dihexadec-9-enoyl, n-C16:1) | cytosol | 2.7.8.8 | ECMP0209802_RS09555 | -
Phosphatidylserine decarboxylase (n-C16:1) | proton + phosphatidylserine (dihexadec-9-enoyl, n-C16:1) → Carbon dioxide + phosphatidylethanolamine (dihexadec-9enoyl, n-C16:1) | cytosol | 4.1.1.65 | ECMP0209802_RS24360 | -
Lysophospholipase L1 (2-acylglycerophosphotidate, n-C16:1) | 1-hexadec-9-enoyl-sn-glycerol 3-phosphate + Water → Glycerol 3-phosphate + proton + Hexadecenoate (n-C16:1) | cytosol | 3.1.1.5 | WP_000487654.1 or ECMP0209802_RS03340 | -
glycerol-3-phosphate acyltransferase (C18:0) | Glycerol 3-phosphate + Octadecanoyl-ACP (n-C18:0ACP) → 1-octadecanoyl-sn-glycerol 3-phosphate + acyl carrier protein | cytosol | 2.3.1.15 | (ECMP0209802_RS25000 or WP_001272796.1) or (ECMP0209802_RS17375 and ECMP0209802_RS07180) | -
stearoyl-1-acylglycerol-3-phosphate O-acyltransferase | 1-octadecanoyl-sn-glycerol 3-phosphate + Stearoyl-CoA (n-C18:0CoA) → Coenzyme A + 1,2-dioctadecanoyl-sn-glycerol 3-phosphate | cytosol | 2.3.1.51 | WP_000965712.1 or ECMP0209802_RS07355 | -
CDP-diacylglycerol synthetase (n-C18:0) | CTP + proton + 1,2-dioctadecanoyl-sn-glycerol 3-phosphate → CDP-1,2-dioctadecanoylglycerol + Diphosphate | cytosol | 2.7.7.41 | ECMP0209802_RS22485 or ECMP0209802_RS15825 or WP_000922446.1 | -
CDP-Diacylglycerol pyrophostatase (n-C18:0) | CDP-1,2-dioctadecanoylglycerol + Water → CMP + 2 proton + 1,2-dioctadecanoyl-sn-glycerol 3-phosphate | cytosol | 3.6.1.26 | ECMP0209802_RS02795 or WP_000708994.1 | -
Phosphatidylglycerol synthase (n-C18:0) | CDP-1,2-dioctadecanoylglycerol + Glycerol 3-phosphate → CMP + proton + Phosphatidylglycerophosphate (dioctadecanoyl, n-C18:0) | cytosol | 2.7.8.5 | ECMP0209802_RS13090 or WP_001160187.1 or ECMP0209802_RS15830 | -
phosphatidylglycerol phosphate phosphatase (n-C18:0) | Water + Phosphatidylglycerophosphate (dioctadecanoyl, n-C18:0) → Phosphatidylglycerol (dioctadecanoyl, n-C18:0) + hydrogenphosphate | cytosol | 3.1.3.27 | (WP_000154044.1 or ECMP0209802_RS20915) or (WP_001256538.1 or ECMP0209802_RS16315) | -
Phosphatidylserine syntase (n-C18:0) | CDP-1,2-dioctadecanoylglycerol + L-serine → CMP + proton + phosphatidylserine (dioctadecanoyl, n-C18:0) | cytosol | 2.7.8.8 | ECMP0209802_RS09555 | -
Phosphatidylserine decarboxylase (n-C18:0) | proton + phosphatidylserine (dioctadecanoyl, n-C18:0) → Carbon dioxide + phosphatidylethanolamine (dioctadecanoyl, n-C18:0) | cytosol | 4.1.1.65 | ECMP0209802_RS24360 | -
1-octadecanoyl-sn-glycerol 3-phosphate O-acyltransferase (n-C18:0) | 1-octadecanoyl-sn-glycerol 3-phosphate + Octadecanoyl-ACP (n-C18:0ACP) → acyl carrier protein + 1,2-dioctadecanoyl-sn-glycerol 3-phosphate | cytosol | 2.3.1.51 | ECMP0209802_RS07355 or WP_000965712.1 | -
Lysophospholipase L1 (2-acylglycerophosphotidate, n-C18:0) | 1-octadecanoyl-sn-glycerol 3-phosphate + Water → Glycerol 3-phosphate + proton + octadecanoate (n-C18:0) | cytosol | 3.1.1.5 | ECMP0209802_RS03340 or WP_000487654.1 | -
glycerol-3-phosphate acyltransferase (C18:1) | Glycerol 3-phosphate + cis-octadec-11-enoyl-[acyl-carrier protein] (n-C18:1) → 1-octadec-11-enoyl-sn-glycerol 3-phosphate + acyl carrier protein | cytosol | 2.3.1.15 | (ECMP0209802_RS25000 or WP_001272796.1) or (ECMP0209802_RS07180 and ECMP0209802_RS17375) | -
1-octadec-7-enoyl-sn-glycerol 3-phosphate O-acyltransferase (n-C18:1) | 1-octadec-11-enoyl-sn-glycerol 3-phosphate + cis-octadec-11-enoyl-[acyl-carrier protein] (n-C18:1) → acyl carrier protein + 1,2-dioctadec-11-enoyl-sn-glycerol 3-phosphate | cytosol | 2.3.1.51 | ECMP0209802_RS07355 or WP_000965712.1 | -
CDP-diacylglycerol synthetase (n-C18:1) | CTP + proton + 1,2-dioctadec-11-enoyl-sn-glycerol 3-phosphate → CDP-1,2-dioctadec-11-enoylglycerol + Diphosphate | cytosol | 2.7.7.41 | ECMP0209802_RS15825 or WP_000922446.1 or ECMP0209802_RS22485 | -
CDP-Diacylglycerol pyrophostatase (n-C18:1) | CDP-1,2-dioctadec-11-enoylglycerol + Water → CMP + 2 proton + 1,2-dioctadec-11-enoyl-sn-glycerol 3-phosphate | cytosol | 3.6.1.26 | WP_000708994.1 or ECMP0209802_RS02795 | -
Phosphatidylglycerol synthase (n-C18:1) | CDP-1,2-dioctadec-11-enoylglycerol + Glycerol 3-phosphate → CMP + proton + Phosphatidylglycerophosphate (dioctadec-11-enoyl, n-C18:1) | cytosol | 2.7.8.5 | ECMP0209802_RS15830 or WP_001160187.1 or ECMP0209802_RS13090 | -
phosphatidylglycerol phosphate phosphatase (n-C18:1) | Water + Phosphatidylglycerophosphate (dioctadec-11-enoyl, n-C18:1) → Phosphatidylglycerol (dioctadec-11-enoyl, n-C18:1) + hydrogenphosphate | cytosol | 3.1.3.27 | (WP_000154044.1 or ECMP0209802_RS20915) or (WP_001256538.1 or ECMP0209802_RS16315) | -
Phosphatidylserine syntase (n-C18:1) | CDP-1,2-dioctadec-11-enoylglycerol + L-serine → CMP + proton + phosphatidylserine (dioctadec-11-enoyl, n-C18:1) | cytosol | 2.7.8.8 | ECMP0209802_RS09555 | -
Phosphatidylserine decarboxylase (n-C18:1) | proton + phosphatidylserine (dioctadec-11-enoyl, n-C18:1) → Carbon dioxide + phosphatidylethanolamine (dioctadec-11-enoyl, n-C18:1) | cytosol | 4.1.1.65 | ECMP0209802_RS24360 | -
Lysophospholipase L1 (2-acylglycerophosphotidate, n-C18:1) | 1-octadec-11-enoyl-sn-glycerol 3-phosphate + Water → Glycerol 3-phosphate + proton + octadecenoate (n-C18:1) | cytosol | 3.1.1.5 | WP_000487654.1 or ECMP0209802_RS03340 | -
anteisopentadecanoyl-glycerol-3-phosphate O-acyltransferase | fa4coa,Anteiso-C15:0 CoA Anteisopentadecanoyl-CoA + Glycerol 3-phosphate + proton → 1-anteisopentadecanoyl-sn-glycerol 3-phosphate (12-methyl-tetradecanoyl, anteiso-C15) + Coenzyme A | cytosol | 2.3.1.15 | (WP_001272796.1 or ECMP0209802_RS25000) or (ECMP0209802_RS17375 and ECMP0209802_RS07180) | -
anteisopentadecanoyl-1-acylglycerol-3-phosphate O-acyltransferase | 1-anteisopentadecanoyl-sn-glycerol 3-phosphate (12-methyl-tetradecanoyl, anteiso-C15) + fa4coa,Anteiso-C15:0 CoA Anteisopentadecanoyl-CoA → Coenzyme A + proton + 1,2-dianteisopentadecanoyl-sn-glycerol 3-phosphate (12-methyl-tetradecanoyl, anteiso-C15) | cytosol | 2.3.1.51 | ECMP0209802_RS07355 or WP_000965712.1 | -
anteisopentadecanoyl-phosphatidate cytidylyltransferase | CTP + proton + 1,2-dianteisopentadecanoyl-sn-glycerol 3-phosphate (12-methyl-tetradecanoyl, anteiso-C15) → CDP-1,2-dianteisopentadecanoylglycerol (12-methyl-tetradecanoyl, anteiso-C15) + Diphosphate | cytosol | 2.7.7.41 | WP_000922446.1 or ECMP0209802_RS15825 or ECMP0209802_RS22485 | -
anteisopentadecanoyl-CDPdiacylglycerolsn-glycerol-3-phosphate 3-phosphatidyltransferase | CDP-1,2-dianteisopentadecanoylglycerol (12-methyl-tetradecanoyl, anteiso-C15) + Glycerol 3-phosphate → CMP + proton + Phosphatidylglycerophosphate (12-methyl-tetradecanoyl, anteiso-C15) | cytosol | 2.7.8.5 | WP_001160187.1 or ECMP0209802_RS15830 or ECMP0209802_RS13090 | -
anteisopentadecanoyl-Phosphatidylglycerophosphate phosphohydrolase | Water + Phosphatidylglycerophosphate (12-methyl-tetradecanoyl, anteiso-C15) → Phosphatidylglycerol (12-methyl-tetradecanoyl, anteiso-C15) + hydrogenphosphate | cytosol | 3.1.3.27 | (WP_000154044.1 or ECMP0209802_RS20915) or (ECMP0209802_RS16315 or WP_001256538.1) | -
anteisopentadecanoyl-CDPdiacylglycerol-serine O-phosphatidyltransferase | CDP-1,2-dianteisopentadecanoylglycerol (12-methyl-tetradecanoyl, anteiso-C15) + L-serine → CMP + proton + Phosphatidylserine (12-methyl-tetradecanoyl, anteiso-C15) | cytosol | 2.7.8.8 | ECMP0209802_RS09555 | -
anteisopentadecanoyl-phosphatidylserine decarboxylase | proton + Phosphatidylserine (12-methyl-tetradecanoyl, anteiso-C15) → Carbon dioxide + Phosphatidylethanolamine (12-methyl-tetradecanoyl, anteiso-C15) | cytosol | 4.1.1.65 | ECMP0209802_RS24360 | -
anteisoheptadecanoyl-glycerol-3-phosphate O-acyltransferase | fa12coa,Anteiso-C17:0 CoA Anteisoheptadecanoyl-CoA + Glycerol 3-phosphate → 1-anteisoheptadecanoyl-sn-glycerol 3-phosphate (14-methyl-hexadecanoyl, anteiso-C17) + Coenzyme A | cytosol | 2.3.1.15 | (ECMP0209802_RS25000 or WP_001272796.1) or (ECMP0209802_RS17375 and ECMP0209802_RS07180) | -
anteisoheptadecanoyl-1-acylglycerol-3-phosphate O-acyltransferase | 1-anteisoheptadecanoyl-sn-glycerol 3-phosphate (14-methyl-hexadecanoyl, anteiso-C17) + fa12coa,Anteiso-C17:0 CoA Anteisoheptadecanoyl-CoA → Coenzyme A + 1,2-dianteisoheptadecanoyl-sn-glycerol 3-phosphate (14-methyl-hexadecanoyl, anteiso-C17) | cytosol | 2.3.1.51 | WP_000965712.1 or ECMP0209802_RS07355 | -
anteisoheptadecanoyl-phosphatidate cytidylyltransferase | CTP + proton + 1,2-dianteisoheptadecanoyl-sn-glycerol 3-phosphate (14-methyl-hexadecanoyl, anteiso-C17) → CDP-1,2-dianteisoheptadecanoylglycerol (14-methyl-hexadecanoyl, anteiso-C17) + Diphosphate | cytosol | 2.7.7.41 | ECMP0209802_RS22485 or WP_000922446.1 or ECMP0209802_RS15825 | -
anteisoheptadecanoyl-CDPdiacylglycerolsn-glycerol-3-phosphate 3-phosphatidyltransferase | CDP-1,2-dianteisoheptadecanoylglycerol (14-methyl-hexadecanoyl, anteiso-C17) + Glycerol 3-phosphate → CMP + proton + Phosphatidylglycerophosphate (14-methyl-hexadecanoyl, anteiso-C17) | cytosol | 2.7.8.5 | WP_001160187.1 or ECMP0209802_RS15830 or ECMP0209802_RS13090 | -
anteisoheptadecanoyl-Phosphatidylglycerophosphate phosphohydrolase | Water + Phosphatidylglycerophosphate (14-methyl-hexadecanoyl, anteiso-C17) → Phosphatidylglycerol (14-methyl-hexadecanoyl, anteiso-C17) + hydrogenphosphate | cytosol | 3.1.3.27 | (WP_000154044.1 or ECMP0209802_RS20915) or (WP_001256538.1 or ECMP0209802_RS16315) | -
anteisoheptadecanoyl-CDPdiacylglycerol-serine O-phosphatidyltransferase | CDP-1,2-dianteisoheptadecanoylglycerol (14-methyl-hexadecanoyl, anteiso-C17) + L-serine → CMP + proton + Phosphatidylserine (14-methyl-hexadecanoyl, anteiso-C17) | cytosol | 2.7.8.8 | ECMP0209802_RS09555 | -
anteisoheptadecanoyl-phosphatidylserine decarboxylase | proton + Phosphatidylserine (14-methyl-hexadecanoyl, anteiso-C17) → Carbon dioxide + Phosphatidylethanolamine (14-methyl-hexadecanoyl, anteiso-C17) | cytosol | 4.1.1.65 | ECMP0209802_RS24360 | -
isotetradecanoyl-glycerol-3-phosphate O-acyltransferase | Glycerol 3-phosphate + proton + fa1coa,Iso-C14:0 CoA Isotetradecanoyl-CoA → 1-isotetradecanoyl-sn-glycerol 3-phosphate (12-methyl-tridecanoyl, iso-C14) + Coenzyme A | cytosol | 2.3.1.15 | (ECMP0209802_RS25000 or WP_001272796.1) or (ECMP0209802_RS07180 and ECMP0209802_RS17375) | -

Subsystem: Glycerophospholipid metabolism